Aminosugar metabolism in an organism or community that the file does not name
Subsystem of Phyllobacterium_sp_MAG_01_testmultiplegenomes (TheMEMOLab/SalmonMicrobialGenomeAtlas_SMGA), a genome-scale metabolic model of an organism or community that the file does not name. It holds 12 reactions and 18 genes.

- N-acetyl-D-glucosamine 6-phosphate(2-) + H2O -> Acetate + D-Glucosamine 6-phosphate in the cytosol. N-Acetylglucosamine-6-Phosphate Deacetylase (EC 3.5.1.25), encoded by Phyllobacterium_sp._MAG_01__testmultiplegenomes.RAST.CDS.1912.
- D-Glucosamine 6-phosphate + H2O -> D-Fructose 6-phosphate + Ammonium in the cytosol. Glucosamine-6-Phosphate Deaminase (EC 3.5.99.6), encoded by Phyllobacterium_sp._MAG_01__testmultiplegenomes.RAST.CDS.1109 or Phyllobacterium_sp._MAG_01__testmultiplegenomes.RAST.CDS.1911 or Phyllobacterium_sp._MAG_01__testmultiplegenomes.RAST.CDS.2352.
- D-Fructose 6-phosphate + L-glutamine -> D-Glucosamine 6-phosphate + L-glutamate in the cytosol. Glutamine-Fructose-6-Phosphate Transaminase (EC 2.6.1.16), encoded by Phyllobacterium_sp._MAG_01__testmultiplegenomes.RAST.CDS.3674.
- N-Acetyl-D-galactosamine 6-phosphate + H2O -> Acetate + D-galactosamine-6-phosphate in the cytosol. N-acetylgalactosamine-6-phosphate amidohydrolase, encoded by Phyllobacterium_sp._MAG_01__testmultiplegenomes.RAST.CDS.1912.
- N,N-diacetylchitobiose + H2O <-> 2 N-acetyl-D-glucosamine in the cytosol. Hexosaminidase (EC 3.2.1.52), encoded by Phyllobacterium_sp._MAG_01__testmultiplegenomes.RAST.CDS.1114.
- N-Acetyl-D-glucosamine 1-phosphate + H+ + UTP -> Diphosphate + UDP-N-acetyl-alpha-D-glucosamine(2-) in the cytosol. UDP-N-Acetylglucosamine Diphosphorylase (EC 2.7.7.23), encoded by Phyllobacterium_sp._MAG_01__testmultiplegenomes.RAST.CDS.3673 and Phyllobacterium_sp._MAG_01__testmultiplegenomes.RAST.CDS.3673.
- UDP-N-acetyl-alpha-D-glucosamine(2-) <-> UDP-N-acetyl-D-mannosamine in the cytosol. UDP-N-acetylglucosamine 2-epimerase (EC 5.1.3.14), encoded by Phyllobacterium_sp._MAG_01__testmultiplegenomes.RAST.CDS.3105.
- UDP-N-acetyl-D-mannosamine + Undecaprenyl diphospho N-acetyl-glucosamine <-> N-Acetyl-beta-D-mannosaminyl-1,4-N-acetyl-D- glucosaminyldiphosphoundecaprenol + H+ + UDP in the cytosol. beta-1,4-N-acetylmannosaminyltransferase, encoded by Phyllobacterium_sp._MAG_01__testmultiplegenomes.RAST.CDS.3253.
- H2O + UDP-N-acetyl-alpha-D-glucosamine(2-) <-> N-acetyl-D-mannosamine + H+ + UDP in the cytosol. UDP-N-acetyl-D-glucosamine 2-epimerase (Hydrolysis) (EC 3.2.1.183, 5.1.3.14, 5.1.3.7), encoded by Phyllobacterium_sp._MAG_01__testmultiplegenomes.RAST.CDS.3105.
- N-acetyl-D-mannosamine + H2O + Phosphoenolpyruvate -> N-acetylneuraminate + phosphate in the cytosol. N-acetylneuraminate synthase, encoded by Phyllobacterium_sp._MAG_01__testmultiplegenomes.RAST.CDS.3398.
- (R)-3-Hydroxytetradecanoyl-[acyl-carrier protein] + UDP-N-acetyl-alpha-D-glucosamine(2-) <-> acyl carrier protein + UDP-3-O-(3-hydroxytetradecanoyl)-N-acetylglucosamine in the cytosol. UDP-N-acetylglucosamine acyltransferase (EC 2.3.1.129), encoded by (Phyllobacterium_sp._MAG_01__testmultiplegenomes.RAST.CDS.74 or Phyllobacterium_sp._MAG_01__testmultiplegenomes.RAST.CDS.2866) or (Phyllobacterium_sp._MAG_01__testmultiplegenomes.RAST.CDS.656 or Phyllobacterium_sp._MAG_01__testmultiplegenomes.RAST.CDS.170 or Phyllobacterium_sp._MAG_01__testmultiplegenomes.RAST.CDS.620 or Phyllobacterium_sp._MAG_01__testmultiplegenomes.RAST.CDS.1786).
- Phosphoenolpyruvate + UDP-N-acetyl-alpha-D-glucosamine(2-) <-> phosphate + UDP-N-acetyl-3-O-(1-carboxyvinyl)-D-glucosamine in the cytosol. UDP-N-acetylglucosamine 1-carboxyvinyltransferase (EC 2.5.1.7), encoded by Phyllobacterium_sp._MAG_01__testmultiplegenomes.RAST.CDS.2977 or Phyllobacterium_sp._MAG_01__testmultiplegenomes.RAST.CDS.4110.

Genes: Phyllobacterium_sp._MAG_01__testmultiplegenomes.RAST.CDS.3398, Phyllobacterium_sp._MAG_01__testmultiplegenomes.RAST.CDS.1912, Phyllobacterium_sp._MAG_01__testmultiplegenomes.RAST.CDS.1114, Phyllobacterium_sp._MAG_01__testmultiplegenomes.RAST.CDS.1109, Phyllobacterium_sp._MAG_01__testmultiplegenomes.RAST.CDS.1911, Phyllobacterium_sp._MAG_01__testmultiplegenomes.RAST.CDS.2352, Phyllobacterium_sp._MAG_01__testmultiplegenomes.RAST.CDS.3674, Phyllobacterium_sp._MAG_01__testmultiplegenomes.RAST.CDS.3253, Phyllobacterium_sp._MAG_01__testmultiplegenomes.RAST.CDS.3105, Phyllobacterium_sp._MAG_01__testmultiplegenomes.RAST.CDS.74, Phyllobacterium_sp._MAG_01__testmultiplegenomes.RAST.CDS.2866, Phyllobacterium_sp._MAG_01__testmultiplegenomes.RAST.CDS.656, Phyllobacterium_sp._MAG_01__testmultiplegenomes.RAST.CDS.170, Phyllobacterium_sp._MAG_01__testmultiplegenomes.RAST.CDS.620, Phyllobacterium_sp._MAG_01__testmultiplegenomes.RAST.CDS.1786, Phyllobacterium_sp._MAG_01__testmultiplegenomes.RAST.CDS.2977, Phyllobacterium_sp._MAG_01__testmultiplegenomes.RAST.CDS.4110, Phyllobacterium_sp._MAG_01__testmultiplegenomes.RAST.CDS.3673